Porphyrin and chlorophyll metabolism in Saccharomyces cerevisiae
Subsystem of Saccharomyces cerevisiae_ActSeekN-O-2881.031673918169 (SandraCastilloPriego/CarveFungi), a genome-scale metabolic model of Saccharomyces cerevisiae. It holds 9 reactions and 6 genes.
The model file names no subsystems; reactions are grouped by the subsystem or pathway that their identifiers have in BiGG, VMH, KEGG or MetaCyc, so a group may be only a fragment of its pathway.

reaction | equation | compartment | EC | gene rule | PMID
UF00615_M: protoporphyrinogen-IX:oxygen oxidoreductase (1.3.3.4) | 3 dioxygen + protoporphyrinogen(2-) -> 3 hydrogen peroxide + protoporphyrin(2-) | mitochondrion | 1.3.3.4 | NP_010930.1 | -
UF02154_M: protoheme ferro-lyase (protoporphyrin-forming) (4.99.1.1) | iron(2+) + protoporphyrin(2-) -> 2 H+ + ferroheme b | mitochondrion | 4.99.1.1 | - | -
UF02146_M: Cytochrome c apocytochrome-c-lyase (4.4.1.17) | ferroheme b <-> ferrocytochrome c | mitochondrion | 4.4.1.17 | - | -
UF02092_C: 5-aminolevulinate hydro-lyase (adding 5-aminolevulinate and cyclizing porphobilinogen-forming) (4.2.1.24 | 2 5-amino-4-oxopentanoate + H+ -> 2 H2O + porphobilinogen(1-) | cytosol | 4.2.1.24 | NP_011475.1 | -
UF01171_C: porphobilinogen:(4-[2-carboxyethyl]-3-[carboxymethyl]pyrrol-2-yl)methyltransferase (hydrolysing) (2.5.1.61) | H2O + 4 porphobilinogen(1-) -> hydroxymethylbilane + 4 ammonium | cytosol | 2.5.1.61 | NP_010076.1 | -
UF02111_C: Hydroxymethylbilane hydro-lyase(cyclizing) (4.2.1.75) | hydroxymethylbilane -> H2O + uroporphyrinogen III(8-) | cytosol | 4.2.1.75 | - | -
UF01896_C: Uroporphyrinogen-III carboxy-lyase (4.1.1.37) | 4 H+ + uroporphyrinogen III(8-) -> 4 CO2 + coproporphyrinogen III(4-) | cytosol | 4.1.1.37 | NP_010332.3 | -
UF00614_C: Coproporphyrinogen:oxygen oxidoreductase(decarboxylating) (1.3.3.3) | coproporphyrinogen III(4-) + 2 H+ + dioxygen -> 2 CO2 + 2 H2O + protoporphyrinogen(2-) | cytosol | 1.3.3.3 | NP_010329.1 | -
UF02252_C: L-glutamate:tRNA(Glu) ligase (AMP-forming) (6.1.1.17|6.1.1.24) | ATP(4-) + L-glutamate + tRNA(Glu) -> AMP(2-) + Glu-tRNA(Glu) + diphosphate(3-) | cytosol | 6.1.1.17, 6.1.1.24 | NP_011269.2 | -